Organism: Homo sapiens
Category: Metabolite Pathway / Metabolic

Summary:
A triglyceride (TG, triacylglycerol, TAG, or triacylglyceride) is an ester derived from glycerol and three fatty acids. Triglycerides are the main constituents of body fat in humans and other animals, as well as vegetable fat. They are also present in the blood to enable the bidirectional transference of adipose fat and blood glucose from the liver, and are a major component of human skin oils. (Wikipedia) De novo biosynthesis of triglycerides is also known as the phosphatidic acid pathway, and it is mainly associated with the liver and adipose tissue. All membrane-localized enzymes are coloured dark green in the image. First, dihydroxyacetone phosphate (or glycerone phosphate) from glycolysis is used by the cytosolic enzyme glycerol-3-phosphate dehydrogenase [NAD(+)] to synthesize sn-glycerol 3-phosphate. Second, the mitochondrial outer membrane enzyme glycerol-3-phosphate acyltransferase esterifies an acyl-group to the sn-1 position of sn-glycerol 3-phosphate to form 1-acyl-sn-glycerol 3-phosphate (lysophosphatidic acid or LPA). The next three steps are localized to the endoplasmic reticulum membrane. The enzyme 1-acyl-sn-glycerol-3-phosphate acyltransferase converts LPA into phosphatidic acid (1,2-diacyl-sn-glycerol 3-phosphate) by esterifying an acyl-group to the sn-2 position of the glycerol backbone. Next, magnesium-dependent phosphatidate phosphatase catalyzes the conversion of phosphatidic acid into diacylglycerol. Last, the enzyme diacylglycerol O-acyltransferase synthesizes triacylglycerol from diacylglycerol and a fatty acyl-CoA.

Proteins:
Glycerol-3-phosphate acyltransferase 1, mitochondrial (GPAM, Q9HCL2); Glycerol-3-phosphate dehydrogenase [NAD(+)], cytoplasmic (GPD1, P21695); 1-acyl-sn-glycerol-3-phosphate acyltransferase alpha (AGPAT1, Q99943); Diacylglycerol O-acyltransferase 1 (DGAT1, O75907); Phosphatidate phosphatase LPIN1 (LPIN1, Q14693)

Metabolites:
Coenzyme A; DG(22:0/22:1(13Z)/0:0); Dihydroxyacetone phosphate; Docosanoyl-CoA; Erucoyl-CoA; Glycerol 3-phosphate; Hydrogen Ion; LPA(22:0/0:0); NAD; NADH; PA(22:0/22:1(13Z)); Phosphate; TG(22:0/22:1(13Z)/18:1(11Z)); Water; cis-Vaccenoyl-CoA

Reactions:
1. NADH + Dihydroxyacetone phosphate + Hydrogen Ion => NAD + Glycerol 3-phosphate; catalysed by Glycerol-3-phosphate dehydrogenase [NAD(+)], cytoplasmic (GPD1)
2. Docosanoyl-CoA + Glycerol 3-phosphate => Coenzyme A + LPA(22:0/0:0); catalysed by Glycerol-3-phosphate acyltransferase 1, mitochondrial (GPAM)
3. LPA(22:0/0:0) + Erucoyl-CoA => Coenzyme A + PA(22:0/22:1(13Z)); catalysed by 1-acyl-sn-glycerol-3-phosphate acyltransferase alpha (AGPAT1)
4. Water + PA(22:0/22:1(13Z)) => DG(22:0/22:1(13Z)/0:0) + Phosphate; catalysed by Phosphatidate phosphatase LPIN1 (LPIN1)
5. DG(22:0/22:1(13Z)/0:0) + cis-Vaccenoyl-CoA => Coenzyme A + TG(22:0/22:1(13Z)/18:1(11Z)); catalysed by Diacylglycerol O-acyltransferase 1 (DGAT1)

Linked pathways:
Glycolysis via Dihydroxyacetone phosphate

References:
PMID 18238778, PMID 21873652, PMID 16214399, PMID 8944226, PMID 24549054, PMID 7772607, PMID 14702039, PMID 17974005

Pathway: De Novo Triacylglycerol Biosynthesis TG(22:0/22:1(13Z)/18:1(11Z)) (SMP0019768, PW020643)